One subsystem of BiGGr 562_58367, a genome-scale metabolic model of Escherichia coli (genome 562.58367): 49 reactions and 94 genes.
The model file names no subsystems; reactions are grouped by the subsystem or pathway that their identifiers have in BiGG, VMH, KEGG or MetaCyc, so a group may be only a fragment of its pathway.

1. glycerol-3-phosphate dehydrogenase (ubiquinone-8)
   sn-glycerol 3-phosphate(2-) + ubiquinone-8 → glycerone phosphate(2-) + ubiquinol-8  (cytosol)
   Genes: (LNFEKHMA_01150 and LNFEKHMA_01149 and LNFEKHMA_01148) or LNFEKHMA_02328

2. gamma-butyrobetainyl-CoA: carnitine CoA transferase, EC 2.8.3.21
   gamma-butyrobetainyl-CoA(3-) + (R)-carnitine ⇌ (R)-carnitinyl-CoA(3-) + 4-(trimethylammonio)butanoate  (cytosol)
   Genes: LNFEKHMA_03367

3. crotonobetainyl-CoA: carnitine CoA transferase, EC 2.8.3.21
   (R)-carnitine + (E)-4-(trimethylammonio)but-2-enoyl-CoA(3-) ⇌ (R)-carnitinyl-CoA(3-) + (E)-4-(trimethylammonio)but-2-enoate  (cytosol)
   Genes: LNFEKHMA_03367

4. Carnityl-CoA dehydratse, EC 4.2.1.149
   (R)-carnitinyl-CoA(3-) ⇌ (E)-4-(trimethylammonio)but-2-enoyl-CoA(3-) + H2O  (cytosol)
   Genes: LNFEKHMA_03365

5. carnitine-CoA racemase, EC 5.1.1
   (R)-carnitinyl-CoA(3-) ⇌ (S)-carnitinyl-CoA(3-)  (cytosol)
   Genes: LNFEKHMA_03365

6. Crotonobetaine-CoA Ligase
   ATP(4-) + coenzyme A(4-) + (E)-4-(trimethylammonio)but-2-enoate → ADP(3-) + (E)-4-(trimethylammonio)but-2-enoyl-CoA(3-) + phosphate  (cytosol)
   Genes: LNFEKHMA_03366

7. ATP synthase (four protons for one ATP) (periplasm), EC 3.6.3.14
   ADP(3-) [cytosol] + 4 hydron [periplasm] + phosphate [cytosol] ⇌ ATP(4-) [cytosol] + H2O [cytosol] + 3 hydron [cytosol]
   Genes: (LNFEKHMA_02930 and LNFEKHMA_02938 and LNFEKHMA_02936 and LNFEKHMA_02934 and LNFEKHMA_02935 and LNFEKHMA_02937 and LNFEKHMA_02931 and LNFEKHMA_02933 and LNFEKHMA_02932) or (LNFEKHMA_02938 and LNFEKHMA_02936 and LNFEKHMA_02934 and LNFEKHMA_02935 and LNFEKHMA_02937 and LNFEKHMA_02931 and LNFEKHMA_02933 and LNFEKHMA_02932)

8. polyphosphate kinase
   ATP(4-) + diphosphate(3-) → ADP(3-) + triphosphate(4-)  (cytosol)
   Genes: LNFEKHMA_01414

9. polyphosphate kinase
   ATP(4-) + phosphate → ADP(3-) + diphosphate(3-)  (cytosol)
   Genes: LNFEKHMA_01414

10. D-Carnitine-CoA Ligase
   ATP(4-) + coenzyme A(4-) + (S)-carnitine → ADP(3-) + (S)-carnitinyl-CoA(3-) + phosphate  (cytosol)
   Genes: LNFEKHMA_03366

11. Carnitine-CoA Ligase
   ATP(4-) + coenzyme A(4-) + (R)-carnitine → ADP(3-) + (R)-carnitinyl-CoA(3-) + phosphate  (cytosol)
   Genes: LNFEKHMA_03368

12. NADH dehydrogenase (demethylmenaquinone-8 & 0 protons)
   2-demethylmenaquinone-8 + hydron + NADH(2-) → 2-demethylmenaquinol-8 + NAD(1-)  (cytosol)
   Genes: LNFEKHMA_04486 or LNFEKHMA_04381 or LNFEKHMA_03375 or LNFEKHMA_02956

13. Trimethylamine N-oxide reductase (demethylmenaquinol 8)
   2-demethylmenaquinol-8 + hydron + trimethylamine N-oxide → 2-demethylmenaquinone-8 + H2O + trimethylammonium  (cytosol)
   Genes: LNFEKHMA_04270 and LNFEKHMA_04271 and LNFEKHMA_04269

14. glycerol-3-phosphate dehydrogenase (demethylmenaquinone-8), EC 1.1.99.5
   2-demethylmenaquinone-8 + sn-glycerol 3-phosphate(2-) → 2-demethylmenaquinol-8 + glycerone phosphate(2-)  (cytosol)
   Genes: LNFEKHMA_01150 and LNFEKHMA_01149 and LNFEKHMA_01148

15. Dimethyl sulfoxide reductase (Demethylmenaquinol 8)
   2-demethylmenaquinol-8 + dimethyl sulfoxide → 2-demethylmenaquinone-8 + dimethyl sulfide + H2O  (cytosol)
   Genes: LNFEKHMA_04270 and LNFEKHMA_04271 and LNFEKHMA_04269

16. NADPH Quinone Reductase (2-Demethylmenaquinone-8)
   2-demethylmenaquinone-8 + hydron + NADPH(4-) → 2-demethylmenaquinol-8 + NADP(3-)  (cytosol)
   Genes: LNFEKHMA_01935

17. Trimethylamine N-oxide reductase (demethylmenaquinol 8) (periplasm)
   2-demethylmenaquinol-8 [cytosol] + hydron [periplasm] + trimethylamine N-oxide [periplasm] → 2-demethylmenaquinone-8 [cytosol] + H2O [periplasm] + trimethylammonium [periplasm]
   Genes: (LNFEKHMA_04374 and LNFEKHMA_04373) or (LNFEKHMA_00775 and LNFEKHMA_00776)

18. Hydrogenase (Demethylmenaquinone-8: 2 protons) (periplasm), EC 1.18.99.1
   2-demethylmenaquinone-8 [cytosol] + dihydrogen [cytosol] + 2 hydron [cytosol] → 2-demethylmenaquinol-8 [cytosol] + 2 hydron [periplasm]
   Genes: (LNFEKHMA_04349 and LNFEKHMA_04350 and LNFEKHMA_04348) or (LNFEKHMA_01904 and LNFEKHMA_01907 and LNFEKHMA_01906 and LNFEKHMA_01905)

19. Dimethyl sulfoxide reductase (Demethylmenaquinol 8) (periplasm)
   2-demethylmenaquinol-8 [cytosol] + dimethyl sulfoxide [periplasm] → 2-demethylmenaquinone-8 [cytosol] + dimethyl sulfide [periplasm] + H2O [periplasm]
   Genes: LNFEKHMA_00775 and LNFEKHMA_00776

20. NADH dehydrogenase (demethylmenaquinone-8 & 3 protons) (periplasm), EC 1.6.5.3
   2-demethylmenaquinone-8 [cytosol] + 4 hydron [cytosol] + NADH(2-) [cytosol] → 2-demethylmenaquinol-8 [cytosol] + 3 hydron [periplasm] + NAD(1-) [cytosol]
   Genes: LNFEKHMA_01188 and LNFEKHMA_01186 and LNFEKHMA_01193 and LNFEKHMA_01191 and LNFEKHMA_01187 and LNFEKHMA_01197 and LNFEKHMA_01185 and LNFEKHMA_01196 and LNFEKHMA_01192 and LNFEKHMA_01190 and LNFEKHMA_01195 and LNFEKHMA_01189 and LNFEKHMA_01194

21. NAD(P) transhydrogenase (periplasm), EC 1.6.1.1
   2 hydron [periplasm] + NADH(2-) [cytosol] + NADP(3-) [cytosol] → 2 hydron [cytosol] + NAD(1-) [cytosol] + NADPH(4-) [cytosol]
   Genes: LNFEKHMA_00500 and LNFEKHMA_00501

22. NADH dehydrogenase (menaquinone-8 & 0 protons)
   hydron + menaquinone-8 + NADH(2-) → menaquinol-8 + NAD(1-)  (cytosol)
   Genes: LNFEKHMA_04486 or LNFEKHMA_02956 or LNFEKHMA_03375 or LNFEKHMA_04381

23. Dimethyl sulfoxide reductase (Menaquinol 8)
   dimethyl sulfoxide + menaquinol-8 → dimethyl sulfide + H2O + menaquinone-8  (cytosol)
   Genes: (LNFEKHMA_00487 and LNFEKHMA_00488 and LNFEKHMA_00486 and LNFEKHMA_00485) or (LNFEKHMA_04270 and LNFEKHMA_04271 and LNFEKHMA_04269)

24. glycerol-3-phosphate dehydrogenase (menaquinone-8)
   sn-glycerol 3-phosphate(2-) + menaquinone-8 → glycerone phosphate(2-) + menaquinol-8  (cytosol)
   Genes: LNFEKHMA_01150 and LNFEKHMA_01149 and LNFEKHMA_01148

25. Trimethylamine N-oxide reductase (menaquinol 8)
   hydron + menaquinol-8 + trimethylamine N-oxide → H2O + menaquinone-8 + trimethylammonium  (cytosol)
   Genes: (LNFEKHMA_04270 and LNFEKHMA_04271 and LNFEKHMA_04269) or (LNFEKHMA_00487 and LNFEKHMA_00488 and LNFEKHMA_00486 and LNFEKHMA_00485)

26. Hydrogenase (menaquinone8: 2 protons) (periplasm)
   dihydrogen [cytosol] + 2 hydron [cytosol] + menaquinone-8 [cytosol] → 2 hydron [periplasm] + menaquinol-8 [cytosol]
   Genes: (LNFEKHMA_04349 and LNFEKHMA_04350 and LNFEKHMA_04348) or (LNFEKHMA_01904 and LNFEKHMA_01907 and LNFEKHMA_01906 and LNFEKHMA_01905)

27. Trimethylamine N-oxide reductase (menaquinol 8) (periplasm)
   hydron [periplasm] + menaquinol-8 [cytosol] + trimethylamine N-oxide [periplasm] → H2O [periplasm] + menaquinone-8 [cytosol] + trimethylammonium [periplasm]
   Genes: (LNFEKHMA_04374 and LNFEKHMA_04373) or (LNFEKHMA_00775 and LNFEKHMA_00776)

28. L-Lactate dehydrogenase (menaquinone), EC 1.1.2.3
   (S)-lactate + menaquinone-8 → menaquinol-8 + pyruvate  (cytosol)
   Genes: (LNFEKHMA_03618 and LNFEKHMA_03620 and LNFEKHMA_03619) or LNFEKHMA_03066

29. Dimethyl sulfoxide reductase (Menaquinol 8) (periplasm)
   dimethyl sulfoxide [periplasm] + menaquinol-8 [cytosol] → dimethyl sulfide [periplasm] + H2O [periplasm] + menaquinone-8 [cytosol]
   Genes: LNFEKHMA_00775 and LNFEKHMA_00776

30. NADPH Quinone Reductase (Menaquinone-8)
   hydron + menaquinone-8 + NADPH(4-) → menaquinol-8 + NADP(3-)  (cytosol)
   Genes: LNFEKHMA_01935

31. cytochrome oxidase bd (menaquinol-8: 2 protons) (periplasm)
   2 hydron [cytosol] + menaquinol-8 [cytosol] + 0.5 dioxygen [cytosol] → H2O [cytosol] + 2 hydron [periplasm] + menaquinone-8 [cytosol]
   Genes: LNFEKHMA_04354 and LNFEKHMA_04355

32. NADH dehydrogenase (menaquinone-8 & 3 protons) (periplasm), EC 1.6.5.3
   4 hydron [cytosol] + menaquinone-8 [cytosol] + NADH(2-) [cytosol] → 3 hydron [periplasm] + menaquinol-8 [cytosol] + NAD(1-) [cytosol]
   Genes: LNFEKHMA_01188 and LNFEKHMA_01186 and LNFEKHMA_01193 and LNFEKHMA_01191 and LNFEKHMA_01187 and LNFEKHMA_01197 and LNFEKHMA_01185 and LNFEKHMA_01196 and LNFEKHMA_01192 and LNFEKHMA_01190 and LNFEKHMA_01195 and LNFEKHMA_01189 and LNFEKHMA_01194

33. quinol monooxygenase (menaquinol 8)
   menaquinol-8 + 2 dioxygen → 2 hydron + menaquinone-8 + 2 superoxide  (cytosol)
   Genes: LNFEKHMA_01936

34. nitrite Reductase (NADH), EC 1.7.1.15, 1.7.1.4
   5 hydron + 3 NADH(2-) + nitrite → 2 H2O + 3 NAD(1-) + ammonium  (cytosol)
   Genes: LNFEKHMA_02270 and LNFEKHMA_02269

35. NAD transhydrogenase, EC 1.6.1.1, 1.6.1.2, 1.6.1.3
   NAD(1-) + NADPH(4-) → NADH(2-) + NADP(3-)  (cytosol)
   Genes: LNFEKHMA_02706

36. NADH dehydrogenase (ubiquinone-8 )
   hydron + NADH(2-) + ubiquinone-8 → NAD(1-) + ubiquinol-8  (cytosol)
   Genes: LNFEKHMA_04486 or LNFEKHMA_03375 or LNFEKHMA_02956 or LNFEKHMA_04381

37. NADH dehydrogenase (ubiquinone-8 & 3 protons) (periplasm), EC 1.6.5.3
   4 hydron [cytosol] + NADH(2-) [cytosol] + ubiquinone-8 [cytosol] → 3 hydron [periplasm] + NAD(1-) [cytosol] + ubiquinol-8 [cytosol]
   Genes: LNFEKHMA_01791

38. cytochrome oxidase bd (ubiquinol-8: 2 protons) (periplasm)
   2 hydron [cytosol] + 0.5 dioxygen [cytosol] + ubiquinol-8 [cytosol] → H2O [cytosol] + 2 hydron [periplasm] + ubiquinone-8 [cytosol]
   Genes: (LNFEKHMA_04354 and LNFEKHMA_04355) or (LNFEKHMA_04046 and LNFEKHMA_04045 and LNFEKHMA_04047)

39. NADPH Quinone Reductase (Ubiquinone-8)
   hydron + NADPH(4-) + ubiquinone-8 → NADP(3-) + ubiquinol-8  (cytosol)
   Genes: LNFEKHMA_01935

40. hydrogenase (ubiquinone-8: 2 protons) (periplasm)
   dihydrogen [cytosol] + 2 hydron [cytosol] + ubiquinone-8 [cytosol] → 2 hydron [periplasm] + ubiquinol-8 [cytosol]
   Genes: (LNFEKHMA_04349 and LNFEKHMA_04350 and LNFEKHMA_04348) or (LNFEKHMA_01904 and LNFEKHMA_01907 and LNFEKHMA_01906 and LNFEKHMA_01905) or (LNFEKHMA_01631 and LNFEKHMA_01632 and LNFEKHMA_01633 and LNFEKHMA_01629 and LNFEKHMA_01630 and LNFEKHMA_01628)

41. cytochrome oxidase bo3 (ubiquinol-8: 4 protons) (periplasm)
   4 hydron [cytosol] + 0.5 dioxygen [cytosol] + ubiquinol-8 [cytosol] → H2O [cytosol] + 4 hydron [periplasm] + ubiquinone-8 [cytosol]
   Genes: LNFEKHMA_03742 and LNFEKHMA_03741 and LNFEKHMA_03739 and LNFEKHMA_03740

42. formate dehydrogenase (quinone-8) (periplasm)
   formate [periplasm] + 2 hydron [cytosol] + ubiquinone-8 [cytosol] → CO2 [periplasm] + hydron [periplasm] + ubiquinol-8 [cytosol]
   Genes: (LNFEKHMA_02775 and LNFEKHMA_02773 and LNFEKHMA_02776) or (LNFEKHMA_00369 and LNFEKHMA_00372 and LNFEKHMA_00371)

43. Formate Dehydrogenase (menaquinone-8) (periplasm)
   formate [periplasm] + 2 hydron [cytosol] + menaquinone-8 [cytosol] → CO2 [periplasm] + hydron [periplasm] + menaquinol-8 [cytosol]
   Genes: (LNFEKHMA_00369 and LNFEKHMA_00372 and LNFEKHMA_00371) or (LNFEKHMA_02775 and LNFEKHMA_02773 and LNFEKHMA_02776)

44. pyruvate oxidase
   H2O + pyruvate + ubiquinone-8 → acetate + CO2 + ubiquinol-8  (cytosol)
   Genes: LNFEKHMA_04246

45. Glucose dehydrogenase (ubiquinone-8 as acceptor) (periplasm)
   D-glucopyranose [periplasm] + H2O [periplasm] + ubiquinone-8 [cytosol] → D-gluconate [periplasm] + hydron [periplasm] + ubiquinol-8 [cytosol]
   Genes: LNFEKHMA_03450 or LNFEKHMA_04212

46. L-Lactate dehydrogenase (ubiquinone), EC 1.1.2.3
   (S)-lactate + ubiquinone-8 → pyruvate + ubiquinol-8  (cytosol)
   Genes: (LNFEKHMA_03620 and LNFEKHMA_03618 and LNFEKHMA_03619) or LNFEKHMA_03066

47. D-lactate dehydrogenase
   (R)-lactate + ubiquinone-8 → pyruvate + ubiquinol-8  (cytosol)
   Genes: LNFEKHMA_01037

48. quinol monooxygenase (Ubiquinol-8)
   2 dioxygen + ubiquinol-8 → 2 hydron + 2 superoxide + ubiquinone-8  (cytosol)
   Genes: LNFEKHMA_01936

49. succinate dehydrogenase (irreversible)
   ubiquinone-8 + succinate(2-) → fumarate(2-) + ubiquinol-8  (cytosol)
   Genes: LNFEKHMA_04033 and LNFEKHMA_04034 and LNFEKHMA_04035 and LNFEKHMA_04036

Genes: LNFEKHMA_01150, LNFEKHMA_01149, LNFEKHMA_01148, LNFEKHMA_02328, LNFEKHMA_04246, LNFEKHMA_04486, LNFEKHMA_04381, LNFEKHMA_03375, LNFEKHMA_02956, LNFEKHMA_00487, LNFEKHMA_00488, LNFEKHMA_00486, LNFEKHMA_00485, LNFEKHMA_04270, LNFEKHMA_04271, LNFEKHMA_04269, LNFEKHMA_03367, LNFEKHMA_03365, LNFEKHMA_02706, LNFEKHMA_02270, LNFEKHMA_02269, LNFEKHMA_00500, LNFEKHMA_00501, LNFEKHMA_04374, LNFEKHMA_04373, LNFEKHMA_00775, LNFEKHMA_00776, LNFEKHMA_02930, LNFEKHMA_02938, LNFEKHMA_02936, LNFEKHMA_02934, LNFEKHMA_02935, LNFEKHMA_02937, LNFEKHMA_02931, LNFEKHMA_02933, LNFEKHMA_02932, LNFEKHMA_03450, LNFEKHMA_04212, LNFEKHMA_04349, LNFEKHMA_04350, LNFEKHMA_04348, LNFEKHMA_01904, LNFEKHMA_01907, LNFEKHMA_01906, LNFEKHMA_01905, LNFEKHMA_04354, LNFEKHMA_04355, LNFEKHMA_04046, LNFEKHMA_04045, LNFEKHMA_04047, LNFEKHMA_03618, LNFEKHMA_03620, LNFEKHMA_03619, LNFEKHMA_03066, LNFEKHMA_01935, LNFEKHMA_01414, LNFEKHMA_01037, LNFEKHMA_01936, LNFEKHMA_01631, LNFEKHMA_01632, LNFEKHMA_01633, LNFEKHMA_01629, LNFEKHMA_01630, LNFEKHMA_01628, LNFEKHMA_03742, LNFEKHMA_03741, LNFEKHMA_03739, LNFEKHMA_03740, LNFEKHMA_04033, LNFEKHMA_04034, LNFEKHMA_04035, LNFEKHMA_04036, LNFEKHMA_01791, LNFEKHMA_01188, LNFEKHMA_01186, LNFEKHMA_01193, LNFEKHMA_01191, LNFEKHMA_01187, LNFEKHMA_01197, LNFEKHMA_01185, LNFEKHMA_01196, LNFEKHMA_01192, LNFEKHMA_01190, LNFEKHMA_01195, LNFEKHMA_01189, LNFEKHMA_01194, LNFEKHMA_03366, LNFEKHMA_03368, LNFEKHMA_02775, LNFEKHMA_02773, LNFEKHMA_02776, LNFEKHMA_00369, LNFEKHMA_00372, LNFEKHMA_00371

Subsystem: Oxidative Phosphorylation